Inorganic polyphosphates metabolism in an organism or community that the file does not name
Subsystem of 504_or_mb1_mdr_rdr_dp_mb2_lib_bz_fix (JorgeAEP/JorgeEspejel_MasterThesis), a genome-scale metabolic model of an organism or community that the file does not name. It holds 3 reactions and 2 genes.
The model file names no subsystems; reactions are grouped by the subsystem or pathway that their identifiers have in BiGG, VMH, KEGG or MetaCyc, so a group may be only a fragment of its pathway.

reaction | equation | compartment | EC | gene rule | PMID
Inorganic diphosphatase | H2O + Diphosphate => 2 Phosphate + H+ | cytosol | - | BJFLDI_04621 | -
Polyphosphate utilization  GDP dependent | 47 GDP + Polyphosphate 50 => 47 GTP + Inorganic triphosphate | cytosol | - | BJFLDI_04753 | -
Polyphosphate kinase  PolyP synthesis | 47 ATP + Inorganic triphosphate <=> 47 ADP + Polyphosphate 50 | cytosol | - | BJFLDI_04753 | -